One subsystem of Model Exported from COBRA Toolbox (emilpaulitz/PCM), a genome-scale metabolic model of an organism or community that the file does not name: 16 reactions and 5 genes.

reaction | equation | compartment | EC | gene rule | PMID
L-cysteine:[enzyme]-cysteine sulfurtransferase | Cysteine + [Enzyme]-cysteine ⇌ L-Alanine + [Enzyme]-S-sulfanylcysteine | chloroplast | 2.8.1.7 | ATws_4_1G17420 | -
2-Formamido-5-phospo-ribosyl acetamide cyclo-ligase | Adenosine 5-triphosphate + 5-phosphoribosyl-N-formyl glycineamidine → Adenosine 5-diphosphate + Orthophosphate + H+, proton + 5-Aminoimidazole ribonucleotide | chloroplast | 6.3.3.1 | ATws_4_3G50250 | -
2-methyl-4-amino-5-hydroxymethylpyrimidine-diphosphate:4-methyl-5-(2-phosphoethyl)-thiazole 2-methyl-4-aminopyridine-5-methenyltransferase | H+, proton + 4-Amino-5-hydroxymethyl-2-methylpyrimidine diphosphate + 4-Methyl-5-(2-phosphooxyethyl)thiazole → Diphosphate, Pyrophosphate + Thiamin monophosphate | chloroplast | 2.5.1.3 | At1g22940 | -
2-methyl-4-amino-5-hydroxymethylpyrimidine-diphosphate:2-(2-carboxy-4-methylthiazol-5-yl)ethyl phosphate 2-methyl-4-aminopyrimidine-5-methenyltransferase | 4-Amino-5-hydroxymethyl-2-methylpyrimidine diphosphate + 2-(2-Carboxy-4-methylthiazol-5-yl)ethyl phosphate ⇌ CO2, carbon dioxide + Diphosphate, Pyrophosphate + H+, proton + Thiamin monophosphate | chloroplast | 2.5.1.3 | At1g22940 | -
ATP:4-amino-5-hydroxymethyl-2-methylpyrimidine 5-phosphotransferase | Adenosine 5-triphosphate + H+, proton + 4-Amino-5-hydroxymethyl-2-methylpyrimidine → Adenosine 5-diphosphate + 4-Amino-2-methyl-5-(phosphooxymethyl)pyrimidine | chloroplast | 2.7.1.49 | At1g22940 | -
ATP:4-amino-2-methyl-5-phosphomethylpyrimidine phosphotransferase | Adenosine 5-triphosphate + 4-Amino-2-methyl-5-(phosphooxymethyl)pyrimidine → Adenosine 5-diphosphate + 2 H+, proton + 4-Amino-5-hydroxymethyl-2-methylpyrimidine diphosphate | chloroplast | 2.7.4.7 | - | -
5-amino-1-(5-phospho-D-ribosyl)imidazole formate-lyase (decarboxylating, 4-amino-2-methyl-5-phosphomethylpyrimidine-forming) | S-Adenosylmethionine + 5-Aminoimidazole ribonucleotide ⇌ Formate + L-Methionine + H+, proton + 5'-Deoxyadenosine + 4-Amino-2-methyl-5-(phosphooxymethyl)pyrimidine + CO | chloroplast | 4.1.99.17 | At2g29630 | -
NAD+:glycine ADP-D-ribosyltransferase (dehydroalanine-producing) | Nicotinamide adenine dinucleotide + Glycine + H+, proton + [Protein]-L-cysteine → 3 H2O, water + ADP-5-ethyl-4-methylthiazole-2-carboxylate + Nicotinamide + [Protein]-dehydroalanine | chloroplast | 2.4.2.60 | At5g54770 | -
thiamin monophosphate phosphohydrolase | H2O, water + Thiamin monophosphate → Orthophosphate + Thiamine | chloroplast | 3.1.3.1, 3.1.3.100, 3.1.3.2 | - | -
ATP:thiamine diphosphotransferase | Adenosine 5-triphosphate + Thiamine → Adenosine 5-monophosphate + ThPP, Thiamine pyrophosphate + H+, proton | chloroplast | 2.7.6.2 | - | -
R10711 | H2O, water + ADP-5-ethyl-4-methylthiazole-2-carboxylate ⇌ Adenosine 5-monophosphate + 2 H+, proton + 2-(2-Carboxy-4-methylthiazol-5-yl)ethyl phosphate | chloroplast | - | At5g54770 | -
unknown reaction; added to make thiamine phostphate biosynthesis possible | H+, proton + Hydrosulfide + [Protein]-dehydroalanine → [Protein]-L-cysteine | chloroplast | - | - | -
thiamin diphosphate phosphohydrolase | H2O, water + ThPP, Thiamine pyrophosphate ⇌ Orthophosphate + H+, proton + Thiamin monophosphate | chloroplast | 3.6.1.15 | - | -
ATP:thiamin-phosphate phosphotransferase | Adenosine 5-triphosphate + Thiamin monophosphate → Adenosine 5-diphosphate + ThPP, Thiamine pyrophosphate | chloroplast | 2.7.4.16 | - | -
thiamin hydrolase | H2O, water + Thiamine → H+, proton + 4-Amino-5-hydroxymethyl-2-methylpyrimidine + 5-(2-Hydroxyethyl)-4-methylthiazole | chloroplast | 3.5.99.2 | - | -
ATP:4-methyl-5-(2-hydroxyethyl)thiazole 2-phosphotransferase | Adenosine 5-triphosphate + 5-(2-Hydroxyethyl)-4-methylthiazole → Adenosine 5-diphosphate + H+, proton + 4-Methyl-5-(2-phosphooxyethyl)thiazole | chloroplast | 2.7.1.50 | - | -

Subsystem: Thiamine metabolism